1236608.7 (emmamglass/PATHGENN): Pyruvate metabolism
Organism: Moraxella catarrhalis BBH18
8 reactions and 8 genes.
The model file names no subsystems; reactions are grouped by the subsystem or pathway that their identifiers have in BiGG, VMH, KEGG or MetaCyc, so a group may be only a fragment of its pathway.
Gene identifiers with a prefix, such as mct:MCR_1621, appear to be sequence matches in KEGG and can belong to other species.

- H2O + Acetyl-CoA + Glyoxalate => CoA + H+ + L-Malate in the cytosol. Malate Synthase (EC 2.3.3.9, 4.1.3.2), encoded by mct:MCR_1621.
- NADP + L-Malate <=> NADPH + CO2 + Pyruvate in the cytosol. Malate Dehydrogenase (Oxaloacetate Decarboxylating) (Nadp+) (EC 1.1.1.40), encoded by mct:MCR_0455.
- H2O + ATP + Pyruvate => Phosphate + AMP + Phosphoenolpyruvate + 3 H+ in the cytosol. ATP:pyruvate, water phosphotransferase (EC 2.7.9.2), encoded by mct:MCR_1104.
- 2 Cytochrome c3+ + D-Lactate <=> Pyruvate + 2 H+ + 2 Cytochrome c2+ in the cytosol. (R)-Lactate:ferricytochrome-c 2-oxidoreductase (EC 1.1.2.4), encoded by mct:MCR_0314.
- L-Lactate + 2 Cytochrome c3+ <=> Pyruvate + 2 H+ + 2 Cytochrome c2+ in the cytosol. L-Lactate Dehydrogenase (Ferricytochrome) (EC 1.1.2.3), encoded by mct:MCR_0822.
- (R)-S-Lactoylglutathione <=> 2-Oxopropanal + GSH in the cytosol. (R)-S-Lactoylglutathione methylglyoxal-lyase (isomerizing) (EC 4.4.1.5), encoded by mct:MCR_1434.
- H2O + (R)-S-Lactoylglutathione <=> D-Lactate + GSH + H+ in the cytosol. Glyoxalase Ii (EC 3.1.2.6), encoded by mct:MCR_1202.
- H2O + Acetyl-CoA => CoA + Acetate + H+ in the cytosol. Acetyl-CoA hydrolase (EC 3.1.2.1), encoded by dat:HRM2_15970.

Genes: mct:MCR_1621, mct:MCR_0455, mct:MCR_1104, mct:MCR_1434, mct:MCR_1202, dat:HRM2_15970, mct:MCR_0314, mct:MCR_0822